Reactions with no subsystem in Salinispora tropica (strain ATCC BAA-916 / DSM 44818 / CNB-440) (part 6 of 6)
Subsystem of Path2Models BMID000000141604, a genome-scale metabolic model of Salinispora tropica (strain ATCC BAA-916 / DSM 44818 / CNB-440). It holds 817 reactions and 593 genes.

665. MNXR22557_i
   pyruvate + hydroxylamine ⇌ H2O + pyruvate oxime  (intracellular)

666. MNXR22800_i
   2 a biotinylated [BCCP monomer] ⇌ a biotinylated [BCCP dimer]  (intracellular)

667. phosphate-monoester phosphohydrolase (MNXR56440_i), EC 3.1.3.1, 3.1.3.2
   a primary alcohol + phosphate ⇌ phosphate monoester (0) + H2O  (intracellular)
   Genes: MetaCyc_GI49_778_MONOMER or MetaCyc_GI49_2428_MONOMER
   KEGG R00626

668. MNXR37148_i, EC 3.8.1.5
   halide + a primary alcohol ⇌ 1-haloalkanes + H2O  (intracellular)
   Genes: MetaCyc_GI49_3008_MONOMER

669. MNXR21792_i
   a DsrC protein with an intramolecular disulfide bond ⇌ a DsrC sulfur carrier protein  (intracellular)

670. MNXR21790_i, EC 1.8.99.1
   3 H2O + [DsrC] persulfide ⇌ HSO(3)(-) + a DsrC sulfur carrier protein  (intracellular)
   Genes: MetaCyc_GI49_3751_MONOMER

671. MNXR23192_i
   H(+) + HSO(3)(-) ⇌ HSO(3)(-)  (intracellular)

672. MNXR21811_i, EC 1.8.99.1
   3 H2O + [DsrC] persulfide ⇌ HSO(3)(-) + a DsrC protein with an intramolecular disulfide bond  (intracellular)
   Genes: MetaCyc_GI49_3751_MONOMER

673. MNXR63596_i, EC 1.8.4.11
   thioredoxin + a protein-L-methionine-(S)-S-oxide ⇌ thioredoxin disulfide + H2O + L-methionine zwitterion  (intracellular)
   Genes: MetaCyc_GI49_933_MONOMER or MetaCyc_GI49_1566_MONOMER

674. MNXR61744_i, EC 3.4.11.18
   H2O + a protein with N-terminal methionine ⇌ L-methionine zwitterion + a peptide  (intracellular)
   Genes: MetaCyc_GI49_1386_MONOMER or MetaCyc_GI49_3950_MONOMER or MetaCyc_GI49_3822_MONOMER

675. MNXR61753_i, EC 3.4.14.10, 3.4.14.9
   H2O + polypeptide ⇌ a peptide + tripeptide  (intracellular)
   Genes: MetaCyc_GI49_895_MONOMER

676. MNXR61739_i, EC 3.4.11.1, 3.4.11.14, 3.4.11.16, 3.4.11.9, 3.4.16.5, 3.4.17.1, 3.4.17.18, 3.4.17.19
   H2O + a peptide ⇌ an L-amino acid + a peptide  (intracellular)
   Genes: MetaCyc_GI49_3353_MONOMER or MetaCyc_GI49_3093_MONOMER

677. MNXR61958_i, EC 2.3.2.2
   5-L-glutamyl amino acid + a peptide ⇌ a (5-L-glutamyl)-L-peptide + an L-amino acid  (intracellular)
   Genes: MetaCyc_GI49_2480_MONOMER

678. L-Ornithine:2-oxo-acid aminotransferase (MNXR14790_i), EC 2.6.1.13
   L-ornithinium(1+) + a 2-oxocarboxylate ⇌ L-glutamic 5-semialdehyde zwitterion + an L-amino acid  (intracellular)
   Genes: MetaCyc_GI49_3724_MONOMER
   KEGG R01343

679. MNXR62447_i, EC 3.4.24.84
   a peptide + a protein c-terminal S-farnesyl-L-cysteine ⇌ a protein S-farnesyl-L-cysteine  (intracellular)
   Genes: MetaCyc_GI49_3319_MONOMER

680. MNXR61742_i, EC 3.4.11.15, 3.4.11.20, 3.4.11.21, 3.4.11.3, 3.4.11.6, 3.4.18.1, 3.4.21.-, 3.4.21.1, 3.4.21.10, 3.4.21.100, 3.4.21.102, 3.4.21.103, 3.4.21.106, 3.4.21.107, 3.4.21.108, 3.4.21.109, 3.4.21.112, 3.4.21.117, 3.4.21.118, 3.4.21.12, 3.4.21.19, 3.4.21.2, 3.4.21.20, 3.4.21.25, 3.4.21.26, 3.4.21.3, 3.4.21.34, 3.4.21.35, 3.4.21.36, 3.4.21.37, 3.4.21.39, 3.4.21.4, 3.4.21.48, 3.4.21.49, 3.4.21.50, 3.4.21.53, 3.4.21.57, 3.4.21.59, 3.4.21.61, 3.4.21.62, 3.4.21.63, 3.4.21.64, 3.4.21.65, 3.4.21.66, 3.4.21.67, 3.4.21.70, 3.4.21.71, 3.4.21.76, 3.4.21.78, 3.4.21.79, 3.4.21.80, 3.4.21.81, 3.4.21.82, 3.4.21.90, 3.4.21.91, 3.4.21.92, 3.4.21.93, 3.4.21.94, 3.4.21.96, 3.4.21.97, 3.4.21.99, 3.4.22.1, 3.4.22.10, 3.4.22.15, 3.4.22.16, 3.4.22.2, 3.4.22.25, 3.4.22.27, 3.4.22.3, 3.4.22.30, 3.4.22.31, 3.4.22.32, 3.4.22.33, 3.4.22.34, 3.4.22.35, 3.4.22.37, 3.4.22.38, 3.4.22.39, 3.4.22.41, 3.4.22.42, 3.4.22.43, 3.4.22.44, 3.4.22.46, 3.4.22.47, 3.4.22.48, 3.4.22.50, 3.4.22.51, 3.4.22.52, 3.4.22.6, 3.4.22.67, 3.4.22.7, 3.4.22.8, 3.4.23.1, 3.4.23.12, 3.4.23.16, 3.4.23.18, 3.4.23.19, 3.4.23.2, 3.4.23.20, 3.4.23.21, 3.4.23.22, 3.4.23.23, 3.4.23.24, 3.4.23.25, 3.4.23.26, 3.4.23.28, 3.4.23.29, 3.4.23.3, 3.4.23.30, 3.4.23.31, 3.4.23.32, 3.4.23.34, 3.4.23.40, 3.4.23.41, 3.4.23.42, 3.4.23.44, 3.4.23.47, 3.4.23.49, 3.4.23.5, 3.4.24.1, 3.4.24.11, 3.4.24.12, 3.4.24.15, 3.4.24.17, 3.4.24.18, 3.4.24.20, 3.4.24.21, 3.4.24.22, 3.4.24.23, 3.4.24.24, 3.4.24.25, 3.4.24.26, 3.4.24.27, 3.4.24.28, 3.4.24.29, 3.4.24.30, 3.4.24.31, 3.4.24.33, 3.4.24.34, 3.4.24.35, 3.4.24.36, 3.4.24.37, 3.4.24.38, 3.4.24.39, 3.4.24.40, 3.4.24.41, 3.4.24.42, 3.4.24.43, 3.4.24.44, 3.4.24.45, 3.4.24.46, 3.4.24.47, 3.4.24.48, 3.4.24.49, 3.4.24.50, 3.4.24.51, 3.4.24.52, 3.4.24.53, 3.4.24.54, 3.4.24.6, 3.4.24.60, 3.4.24.61, 3.4.24.62, 3.4.24.63, 3.4.24.65, 3.4.24.66, 3.4.24.67, 3.4.24.69, 3.4.24.72, 3.4.24.73, 3.4.24.74, 3.4.24.78, 3.4.24.81, 3.4.24.83, 3.4.24.85, 3.4.25.1, 5.3.4.1
   protein polypeptide chain ⇌ a peptide  (intracellular)
   Genes: MetaCyc_GI49_1432_MONOMER or MetaCyc_GI49_707_MONOMER or MetaCyc_GI49_3541_MONOMER or MetaCyc_GI49_3542_MONOMER

681. MNXR61809_i, EC 3.4.24.57
   H2O + a O-sialoglycoprotein ⇌ a peptide  (intracellular)
   Genes: MetaCyc_GI49_3900_MONOMER

682. MNXR61786_i, EC 3.4.21.89
   H2O + a peptide with a leader sequence ⇌ a leader sequence + a peptide  (intracellular)
   Genes: MetaCyc_GI49_1335_MONOMER or MetaCyc_GI49_1334_MONOMER

683. MNXR61783_i, EC 3.4.21.83, 3.4.24.16, 3.4.24.70
   oligopeptide ⇌ a peptide  (intracellular)
   Genes: MetaCyc_GI49_4158_MONOMER

684. 2'-Deoxyribonucleoside diphosphate:oxidized-thioredoxin 2'-oxidoreductase (MNXR7457_i), EC 1.17.4.1
   thioredoxin + ribonucleoside diphosphate ⇌ thioredoxin disulfide + H2O + 2'-deoxyribonucleoside diphosphate  (intracellular)
   Genes: MetaCyc_GI49_1477_MONOMER or MetaCyc_GI49_4444_MONOMER or MetaCyc_GI49_4445_MONOMER
   KEGG R04294

685. MNXR64198_i
   thioredoxin ⇌ thioredoxin disulfide + 2 e(-)  (intracellular)

686. R09093 (MNXR18591_i)
   (6R)-5,10-methylenetetrahydrofolate + H2O ⇌ formaldehyde + (6S)-5,6,7,8-tetrahydrofolate  (intracellular)
   KEGG R09093

687. methanol:hydrogen-peroxide oxidoreductase (MNXR4427_i), EC 1.11.1.21, 1.11.1.6, 1.11.1.7
   2 H2O + formaldehyde ⇌ methanol + hydrogen peroxide  (intracellular)
   Genes: katG
   KEGG R00602

688. citrate hydroxymutase (MNXR30608_i), EC 4.2.1.3
   isocitrate(3-) ⇌ citrate  (intracellular)
   Genes: STROP_RS15330
   KEGG R01324

689. 3-isopropylmalate dehydratase (MNXR6217_i), EC 4.2.1.33
   (2S)-2-isopropylmalate(2-) ⇌ (2R,3S)-3-isopropylmalate(2-)  (intracellular)
   Genes: leuC or leuD or MetaCyc_GI49_1282_MONOMER or MetaCyc_GI49_1283_MONOMER
   KEGG R10170

690. ATP:protein phosphotransferase (MNXR59119_i), EC 2.7.1.13, 2.7.11.1, 2.7.11.10, 2.7.11.11, 2.7.11.12, 2.7.11.13, 2.7.11.17, 2.7.11.21, 2.7.11.22, 2.7.11.24, 2.7.11.25, 2.7.11.30, 2.7.11.8, 2.7.11.9, 2.7.12.1, 2.7.12.2
   ATP + protein polypeptide chain ⇌ a phosphoprotein + ADP  (intracellular)
   Genes: MetaCyc_GI49_50_MONOMER or MetaCyc_GI49_51_MONOMER or MetaCyc_GI49_845_MONOMER or MetaCyc_GI49_866_MONOMER or MetaCyc_GI49_2146_MONOMER or MetaCyc_GI49_3289_MONOMER or MetaCyc_GI49_4400_MONOMER or MetaCyc_GI49_4637_MONOMER or MetaCyc_GI49_3400_MONOMER
   KEGG R00162

691. MNXR20567_i, EC 2.7.1.59
   H(+) + N-acetyl-D-glucosamine 6-phosphate + ADP ⇌ N-acetyl-beta-D-glucosamine + ATP  (intracellular)

692. MNXR63890_i, EC 3.2.1.52
   N-acetyl-beta-D-glucosamine + 1,6-anhydro-N-acetyl-beta-muramate ⇌ N-acetyl-β-D-glucosamine(anhydrous)-N-acetylmuramate + H2O  (intracellular)
   Genes: MetaCyc_GI49_3470_MONOMER

693. MNXR5372_i, EC 2.7.1.17
   H(+) + D-xylulose 5-phosphate(2-) + ADP ⇌ ATP + D-xylulose  (intracellular)
   Genes: MetaCyc_GI49_3637_MONOMER

694. MNXR32942_i, EC 5.3.1.5
   aldehydo-D-xylose ⇌ D-xylulose  (intracellular)
   Genes: MetaCyc_GI49_3638_MONOMER

695. MNXR22368_i, EC 5.3.3.1
   3-oxo-24-ethyl-cholest-5-ene ⇌ 3-oxo-24-ethyl-cholest-4-ene  (intracellular)

696. MNXR63884_i, EC 3.2.1.33
   H2O + limit dextrin ⇌ alpha-maltotetraose + a debranched limit dextrin  (intracellular)
   Genes: MetaCyc_GI49_1707_MONOMER or MetaCyc_GI49_3609_MONOMER

697. MNXR19762_i, EC 3.2.1.33
   beta-D-glucose + a debranched limit dextrin ⇌ a limit dextrin with short branches + H2O  (intracellular)
   Genes: MetaCyc_GI49_1707_MONOMER or MetaCyc_GI49_3609_MONOMER

698. MNXR63669_i, EC 2.4.1.25
   limit dextrin ⇌ a limit dextrin with short branches  (intracellular)
   Genes: MetaCyc_GI49_815_MONOMER

699. MNXR37839_i, EC 2.4.1.1
   alpha-D-glucose 1-phosphate(2-) ⇌ a debranched limit dextrin + phosphate  (intracellular)

700. MNXR39737_i, EC 2.4.1.1
   alpha-maltotriose + alpha-D-glucose 1-phosphate(2-) ⇌ alpha-maltotetraose + phosphate  (intracellular)

701. MNXR39730_i, EC 2.4.1.25
   beta-D-glucose + alpha-maltotetraose ⇌ alpha-maltotriose + beta-maltose  (intracellular)

702. MNXR39720_i, EC 3.2.1.20
   H2O + alpha-maltotriose ⇌ beta-maltose + alpha-D-glucose  (intracellular)

703. MNXR62565_i, EC 3.2.1.-
   starch + H2O ⇌ D-glucopyranose + linear maltodextrin + beta-maltose  (intracellular)
   Genes: MetaCyc_GI49_815_MONOMER

704. MNXR61690_i, EC 3.2.1.141
   alpha,alpha-trehalose + linear maltodextrin ⇌ a maltooligosyl-trehalose  (intracellular)
   Genes: MetaCyc_GI49_815_MONOMER

705. MNXR61837_i, EC 5.4.99.15
   linear maltodextrin ⇌ a maltooligosyl-trehalose  (intracellular)

706. MNXR63227_i, EC 3.2.1.68
   H2O + glycogen ⇌ linear maltodextrin  (intracellular)

707. MNXR61672_i, EC 3.2.1.1
   starch + H2O ⇌ glucose + beta-maltose  (intracellular)
   Genes: MetaCyc_GI49_815_MONOMER or MetaCyc_GI49_2035_MONOMER

708. D-Glucose-1-phosphate phosphohydrolase (MNXR33042_i), EC 3.1.3.10
   H2O + alpha-D-glucose 1-phosphate(2-) ⇌ D-glucopyranose + phosphate  (intracellular)
   KEGG R00304

709. MNXR61962_i, EC 5.3.1.5
   D-glucopyranose ⇌ keto-D-fructose  (intracellular)
   Genes: MetaCyc_GI49_3638_MONOMER

710. MNXR36795_i, EC 2.4.1.230
   phosphate + α-kojibiose ⇌ beta-D-glucose 1-phosphate(2-) + alpha-D-glucose  (intracellular)
   Genes: MetaCyc_GI49_448_MONOMER

711. MNXR37313_i
   beta-D-glucose 1-phosphate(2-) ⇌ alpha-D-glucose 1-phosphate(2-)  (intracellular)

712. MNXR61973_i, EC 2.4.1.1
   limit dextrin + alpha-D-glucose 1-phosphate(2-) ⇌ glycogen + phosphate  (intracellular)

713. MNXR37050_i, EC 2.4.1.20
   beta-D-glucose + alpha-D-glucose 1-phosphate(2-) ⇌ beta-cellobiose + phosphate  (intracellular)

714. cellobiose glucohydrolase (MNXR10073_i), EC 3.2.1.108, 3.2.1.21, 3.2.1.74
   2 beta-D-glucose ⇌ beta-cellobiose + H2O  (intracellular)
   Genes: MetaCyc_GI49_335_MONOMER or MetaCyc_GI49_2993_MONOMER
   KEGG R06092

715. MNXR62577_i, EC 3.2.1.-, 3.2.1.91
   H2O + maltotetraose ⇌ 2 beta-cellobiose  (intracellular)
   Genes: MetaCyc_GI49_2986_MONOMER or MetaCyc_GI49_2992_MONOMER

716. MNXR36908_i, EC 3.2.1.176, 3.2.1.91
   H2O + cellodextrin ⇌ beta-cellobiose  (intracellular)
   Genes: MetaCyc_GI49_2986_MONOMER or MetaCyc_GI49_2992_MONOMER

717. MNXR37051_i, EC 2.4.1.49
   cellodextrin + phosphate ⇌ a 1,4-β-D-glucan + alpha-D-glucose 1-phosphate(2-)  (intracellular)
   Genes: MetaCyc_GI49_935_MONOMER

718. MNXR61869_i, EC 3.2.1.1
   H2O + alpha-D-glucose ⇌ alpha-maltopentaose + alpha-D-glucose  (intracellular)
   Genes: MetaCyc_GI49_815_MONOMER or MetaCyc_GI49_2035_MONOMER

719. MNXR61734_i, EC 3.2.1.1, 3.2.1.98
   H2O + alpha-D-glucose ⇌ alpha-maltohexaose + alpha-D-glucose  (intracellular)
   Genes: MetaCyc_GI49_815_MONOMER or MetaCyc_GI49_2035_MONOMER

720. MNXR14470_i, EC 3.2.1.-, 3.2.1.20, 3.2.1.3
   H2O + nigerose ⇌ 2 alpha-D-glucose  (intracellular)
   Genes: MetaCyc_GI49_1212_MONOMER or MetaCyc_GI49_1220_MONOMER or MetaCyc_GI49_1584_MONOMER or MetaCyc_GI49_1798_MONOMER

721. MNXR63871_i
   ADP + single-stranded DNA + phosphate ⇌ a supercoiled duplex DNA + ATP  (intracellular)
   Genes: MetaCyc_GI49_289_MONOMER or MetaCyc_GI49_385_MONOMER or MetaCyc_GI49_1303_MONOMER or MetaCyc_GI49_3140_MONOMER or MetaCyc_GI49_3788_MONOMER or MetaCyc_GI49_3797_MONOMER or MetaCyc_GI49_3798_MONOMER or MetaCyc_GI49_3866_MONOMER or MetaCyc_GI49_4600_MONOMER or MetaCyc_GI49_4613_MONOMER

722. MNXR61838_i, EC 5.99.1.3
   ATP + double-stranded DNA ⇌ a negatively supercoiled DNA + ADP + phosphate  (intracellular)
   Genes: MetaCyc_GI49_9_MONOMER or MetaCyc_GI49_8_MONOMER or MetaCyc_GI49_1711_MONOMER

723. MNXR20040_i, EC 5.99.1.2
   a negatively supercoiled DNA ⇌ a relaxed DNA  (intracellular)
   Genes: MetaCyc_GI49_4080_MONOMER

724. MNXR37677_i, EC 2.4.2.1
   purine ribonucleoside + arsenate(2-) ⇌ ribose-1-arsenate + purine nucleobase  (intracellular)
   Genes: MetaCyc_GI49_210_MONOMER

725. RXN-14029
   a purine 2'-deoxyribonucleoside: + phosphate ⇌ purine nucleobase + 2-deoxy-alpha-D-ribose 1-phosphate(2-)  (intracellular)
   Genes: MetaCyc_GI49_210_MONOMER

726. MNXR37237_i, EC 2.4.2.1
   purine ribonucleoside + phosphate ⇌ alpha-D-ribose 1-phosphate(2-) + purine nucleobase  (intracellular)
   Genes: MetaCyc_GI49_210_MONOMER

727. MNXR24138_i, EC 4.2.99.18
   a DNA containing a apyrimidinic site ⇌ a damaged DNA pyrimidine  (intracellular)
   Genes: MetaCyc_GI49_4375_MONOMER or MetaCyc_GI49_4552_MONOMER

728. MNXR20475_i, EC 2.7.1.95
   H(+) + a kanamycin-3-phosphate + ADP ⇌ kanamycins + ATP  (intracellular)
   Genes: MetaCyc_GI49_217_MONOMER or MetaCyc_GI49_653_MONOMER or MetaCyc_GI49_1320_MONOMER or MetaCyc_GI49_1587_MONOMER or MetaCyc_GI49_2318_MONOMER or MetaCyc_GI49_2360_MONOMER or MetaCyc_GI49_3504_MONOMER or MetaCyc_GI49_4245_MONOMER or MetaCyc_GI49_4596_MONOMER

729. MNXR20028_i, EC 4.2.99.18
   a 3'-terminal unsaturated sugar + a 5'-phosphopolynucleotide ⇌ a DNA containing abasic site  (intracellular)
   Genes: MetaCyc_GI49_4375_MONOMER or MetaCyc_GI49_4552_MONOMER

730. MNXR55552_i, EC 2.7.6.5
   H(+) + guanosine 3',5'-bis(diphosphate) + AMP ⇌ ATP + GDP(2-)  (intracellular)
   Genes: MetaCyc_GI49_1845_MONOMER or MetaCyc_GI49_3323_MONOMER

731. MNXR63988_i, EC 1.17.4.-
   H2O + dGDP + an oxidized NrdH glutaredoxin-like protein ⇌ GDP(2-) + a reduced NrdH glutaredoxin-like protein  (intracellular)

732. MNXR62119_i, EC 1.17.4.-
   CDP + an oxidized NrdH glutaredoxin-like protein ⇌ H2O + dCDP + a reduced NrdH glutaredoxin-like protein  (intracellular)

733. MNXR63986_i, EC 1.17.4.-
   UDP + a reduced NrdH glutaredoxin-like protein ⇌ H2O + dUDP + an oxidized NrdH glutaredoxin-like protein  (intracellular)

734. MNXR63987_i, EC 1.17.4.-
   H2O + dADP + an oxidized NrdH glutaredoxin-like protein ⇌ ADP + a reduced NrdH glutaredoxin-like protein  (intracellular)

735. MNXR54908_i
   H(+) + (S)-lactate + GTP ⇌ H(+) + (2S)-2-phospholactate + GDP(2-)  (intracellular)

736. MNXR62520_i, EC 2.4.1.270
   H(+) + 2-O-(alpha-D-glucopyranosyl)-3-O-phospho-D-glycerate + GDP-alpha-D-mannose ⇌ H(+) + GDP(2-) + 2-[2-O-(α-D-mannopyranosyl)-α-D-glucopyranosyl]-3-phospho-D-glycerate  (intracellular)

737. MNXR37496_i, EC 3.1.3.-
   H2O + 2-[2-O-(α-D-mannopyranosyl)-α-D-glucopyranosyl]-3-phospho-D-glycerate ⇌ 2-[2-O-(α-D-mannopyranosyl)-α-D-glucopyranosyl]-D-glycerate + phosphate  (intracellular)
   Genes: MetaCyc_GI49_238_MONOMER

738. MNXR61585_i, EC 2.4.1.57
   H(+) + 1-phosphatidyl-myo-inositol 2-mannose + GDP(2-) ⇌ a 1-phosphatidyl-1D-myo-inositol + GDP-alpha-D-mannose  (intracellular)
   Genes: MetaCyc_GI49_1818_MONOMER

739. MNXR61591_i, EC 2.4.1.83
   H(+) + a dolichyl phosphate + GDP-alpha-D-mannose ⇌ GDP(2-) + a dolichyl β-D-mannosyl phosphate  (intracellular)
   Genes: MetaCyc_GI49_1789_MONOMER

740. MNXR62102_i, EC 2.5.1.17
   ATP + cob(I)yrinate a,c-diamide ⇌ adenosylcob(III)yrinate a,c-diamide + triphosphate(4-)  (intracellular)
   Genes: MetaCyc_GI49_3672_MONOMER or MetaCyc_GI49_2560_MONOMER

741. MNXR49336_i, EC 5.2.1.8
   peptidylproline (ω = 180) ⇌ peptidylproline (ω = 0)  (intracellular)
   Genes: MetaCyc_GI49_1846_MONOMER or MetaCyc_GI49_2135_MONOMER or MetaCyc_GI49_4022_MONOMER or MetaCyc_GI49_4543_MONOMER

742. MNXR20373_i, EC 2.7.1.6
   H(+) + alpha-D-galactose 1-phosphate(2-) + ADP ⇌ ATP + alpha-D-galactose  (intracellular)

743. MNXR8754_i, EC 5.1.3.3, 5.1.3.-
   beta-D-galactose ⇌ alpha-D-galactose  (intracellular)
   Genes: MetaCyc_GI49_436_MONOMER

744. MNXR21330_i, EC 4.2.1.17
   H2O + 4-coumaroyl-CoA ⇌ 3-(4-hydroxyphenyl)-3-hydroxy-propionyl-CoA  (intracellular)
   Genes: MetaCyc_GI49_168_MONOMER or MetaCyc_GI49_249_MONOMER or MetaCyc_GI49_719_MONOMER or MetaCyc_GI49_787_MONOMER or MetaCyc_GI49_1176_MONOMER or MetaCyc_GI49_1227_MONOMER or MetaCyc_GI49_3107_MONOMER or MetaCyc_GI49_3499_MONOMER or MetaCyc_GI49_2638_MONOMER or MetaCyc_GI49_2650_MONOMER or MetaCyc_GI49_2674_MONOMER or MetaCyc_GI49_4507_MONOMER

745. MNXR62778_i
   H(+) + H2O + N-methylmyosmine ⇌ H(+) + pseudooxynicotine  (intracellular)

746. MNXR62773_i
   4 H(+) + Blue pigment ⇌ 2 6,3-dihydroxy-2-pyridinone  (intracellular)

747. MNXR62775_i
   H2O + 6,3-dihydroxy-2-pyridinone ⇌ 2-oxoglutaramate  (intracellular)

748. MNXR62774_i
   H(+) + 6,3-dihydroxy-2-pyridinone ⇌ 6,3-dihydroxy-2-pyridinone  (intracellular)

749. MNXR48354_i, EC 5.4.99.12
   a tRNA pseudouridine38-40 ⇌ a tRNA uridine38-40  (intracellular)
   Genes: MetaCyc_GI49_1402_MONOMER or MetaCyc_GI49_3942_MONOMER

750. MNXR62606_i, EC 3.1.1.29
   H2O + Asn-tRNA(Asn) ⇌ 2 H(+) + L-asparagine zwitterion + tRNA(Asn)  (intracellular)
   Genes: MetaCyc_GI49_805_MONOMER

751. MNXR61873_i, EC 3.1.1.29
   H2O + N-substituted aminoacyl-tRNA ⇌ an N-substituted amino acid + polynucleotide  (intracellular)
   Genes: MetaCyc_GI49_805_MONOMER

752. beta-Lactamhydrolase (MNXR37040_i), EC 3.5.2.6
   beta-lactam + H2O ⇌ a substituted β-amino acid  (intracellular)
   Genes: MetaCyc_GI49_512_MONOMER or MetaCyc_GI49_647_MONOMER or MetaCyc_GI49_1482_MONOMER or MetaCyc_GI49_3168_MONOMER or MetaCyc_GI49_4450_MONOMER or MetaCyc_GI49_1481_MONOMER
   KEGG R03743

753. MNXR62032_i, EC 5.1.99.1
   (S)-methylmalonyl-CoA ⇌ (R)-methylmalonyl-CoA  (intracellular)

754. MNXR19906_i, EC 3.4.21.88
   cleaved repressor LexA ⇌ repressor LexA  (intracellular)
   Genes: MetaCyc_GI49_1475_MONOMER

755. MNXR61689_i, EC 3.2.1.14
   H2O + chitin ⇌ chitodextrin  (intracellular)
   Genes: MetaCyc_GI49_4462_MONOMER

756. MNXR62644_i, EC 3.2.1.14
   H2O + chitodextrin ⇌ beta-D-GlcpNAc-(1->4)-beta-D-GlcpNAc-(1->4)-beta-D-GlcpNAc  (intracellular)
   Genes: MetaCyc_GI49_4462_MONOMER

757. MNXR24216_i, EC 3.2.2.20
   3-methyladenine + a DNA containing a purinic site ⇌ a DNA with alkylated adenine + H2O  (intracellular)
   Genes: MetaCyc_GI49_717_MONOMER

758. MNXR49853_i, EC 3.4.-.-
   H2O + peptidoglycan D-alanyl-DAP crosslink ⇌ peptidoglycan tetrapeptide, glycan chain 1 + peptidoglycan tetrapeptide, glycan chain 2  (intracellular)
   Genes: MetaCyc_GI49_4368_MONOMER

759. MNXR1986_i, EC 3.1.2.2, 3.1.2.20
   H2O + myristoyl-CoA(4-) ⇌ H(+) + CoA + myristate  (intracellular)
   Genes: MetaCyc_GI49_3195_MONOMER

760. MNXR63995_i
   actinorhodin intermediate ⇌ 2 Dihydrokalafungin  (intracellular)

761. MNXR19579_i, EC 2.7.13.3
   H(+) + a protein N-phospho-L-histidine + ADP ⇌ ATP + a [protein]-L-histidine  (intracellular)
   Genes: MetaCyc_GI49_345_MONOMER or MetaCyc_GI49_635_MONOMER

762. MNXR63993_i, EC 2.3.1.-
   octaketide ⇌ a (1'-hydroxy-3',5'-dioxo-2'-(3''-oxobutanoyl)cyclohexyl)-3,5-dioxohexanethioate-[PKS-acp]  (intracellular)

763. MNXR24324_i, EC 3.1.13.1
   AMP + RNase II substrate with no poly-A tail ⇌ RNase II poly-A substrate mRNA  (intracellular)
   Genes: MetaCyc_GI49_3522_MONOMER

764. MNXR62226_i, EC 4.1.2.25
   glycolaldehyde + 2-amino-6-(hydroxymethyl)-7,8-dihydropteridin-4-ol ⇌ 7,8-dihydromonapterin  (intracellular)
   Genes: MetaCyc_GI49_4352_MONOMER

765. MNXR1985_i, EC 2.3.1.16, 3.1.2.2, 3.1.2.20
   H2O + lauroyl-CoA(4-) ⇌ H(+) + CoA + laurate  (intracellular)

766. MNXR24139_i, EC 3.2.2.23
   an AP(apurinic or apyrimidinic) site created by glycosylic bond cleavage ⇌ a damaged DNA (purine or pyrimidine)  (intracellular)
   Genes: MetaCyc_GI49_1312_MONOMER

767. aryl-sulfate sulfohydrolase (MNXR59230_i), EC 3.1.6.1
   H(+) + phenol + sulfate ⇌ aryl sulfate + H2O  (intracellular)
   Genes: MetaCyc_GI49_2169_MONOMER or MetaCyc_GI49_2965_MONOMER
   KEGG R01243

768. RXN-14006
   S-methyl-5-thio-D-ribulose 1-phosphate(2-) ⇌ 1-methylthio-xylulose 5-phosphate: C6H11O7PS  (intracellular)

769. MNXR24194_i, EC 5.99.1.-
   a DNA segment ⇌ a DNA segment in reverse orientation  (intracellular)
   Genes: MetaCyc_GI49_239_MONOMER or MetaCyc_GI49_2943_MONOMER

770. MNXR24190_i, EC 6.5.1.-
   a 3' half-tRNA molecule with a hydroxyl on its 5' end ⇌ a ligated tRNA  (intracellular)
   Genes: MetaCyc_GI49_430_MONOMER or MetaCyc_GI49_812_MONOMER

771. MNXR22478_i, EC 3.2.1.1
   starch + H2O ⇌ a large-branched glucan  (intracellular)
   Genes: MetaCyc_GI49_815_MONOMER or MetaCyc_GI49_2035_MONOMER

772. MNXR22480_i, EC 3.2.1.1
   H2O + a long-linear glucan ⇌ a short glucan  (intracellular)
   Genes: MetaCyc_GI49_815_MONOMER or MetaCyc_GI49_2035_MONOMER

773. MNXR63103_i, EC 3.2.1.21
   H2O + linustatin ⇌ beta-D-glucose + linamarin  (intracellular)
   Genes: MetaCyc_GI49_335_MONOMER or MetaCyc_GI49_2993_MONOMER

774. MNXR63102_i, EC 3.2.1.21
   H2O + (R)-4-hydroxymandelonitrile beta-D-glucoside ⇌ beta-D-glucose + hydrogen cyanide + 4-hydroxybenzaldehyde  (intracellular)
   Genes: MetaCyc_GI49_335_MONOMER or MetaCyc_GI49_2993_MONOMER

775. MNXR49061_i, EC 3.2.1.21
   beta-D-glucose + a non glucosylated glucose acceptor ⇌ beta-D-glucoside + H2O  (intracellular)
   Genes: MetaCyc_GI49_335_MONOMER or MetaCyc_GI49_2993_MONOMER

776. MNXR23025_i, EC 3.2.1.21
   H2O + cis-beta-D-glucosyl-2-hydroxycinnamate ⇌ beta-D-glucose + cis-2-coumarate  (intracellular)
   Genes: MetaCyc_GI49_335_MONOMER or MetaCyc_GI49_2993_MONOMER

777. MNXR63104_i, EC 3.2.1.21
   H2O + neolinustatin ⇌ beta-D-glucose + lotaustralin  (intracellular)
   Genes: MetaCyc_GI49_335_MONOMER or MetaCyc_GI49_2993_MONOMER

778. MNXR20822_i, EC 2.3.1.-
   a (R)-3-hydroxycerotoyl-[acp] ⇌ a trans-hexacos-2-enoyl-[acp] + H2O  (intracellular)

779. MNXR63873_i, EC 2.7.7.-
   single-stranded DNA ⇌ a short RNA Segment  (intracellular)
   Genes: MetaCyc_GI49_1567_MONOMER or MetaCyc_GI49_2129_MONOMER or MetaCyc_GI49_3465_MONOMER or MetaCyc_GI49_3710_MONOMER or MetaCyc_GI49_4019_MONOMER

780. MNXR61487_i, EC 2.1.1.63
   a DNA containing 6-O-methylguanine + peptidyl-cysteine ⇌ DNA (without 6-O-methylguanine) + a protein-S-methyl-L-cysteine  (intracellular)
   Genes: MetaCyc_GI49_4325_MONOMER

781. MNXR2316_i, EC 6.3.3.2
   (6R)-5,10-methenyltetrahydrofolate + ADP + phosphate ⇌ (6S)-5-formyltetrahydrofolate(2-) + ATP  (intracellular)
   Genes: MetaCyc_GI49_755_MONOMER

782. MNXR20666_i, EC 3.1.3.48
   H2O + a protein-L-tyrosine phosphate ⇌ a [protein]-L-tyrosine + phosphate  (intracellular)
   Genes: MetaCyc_GI49_726_MONOMER

783. MNXR19297_i, EC 1.5.99.9
   H(+) + an oxidized factor F420 + 5,10-methylenetetrahydromethanopterin(3-) ⇌ a reduced cofactor F420 + 5,10-(methanylylidene)tetrahydromethanopterin(2-)  (intracellular)

784. MNXR9339_i, EC 3.1.3.73
   H2O + adenosylcobalamin 5'-phosphate ⇌ adenosylcobalamin + phosphate  (intracellular)

785. MNXR9565_i, EC 1.14.11.34
   H(+) + H2O + guanidine + (S)-1-pyrroline-5-carboxylate ⇌ H(+) + N(omega)-hydroxyarginine  (intracellular)

786. MNXR20312_i
   a protein with oxidized disulfide bonds ⇌ a protein with reduced sulfide groups  (intracellular)
   Genes: MetaCyc_GI49_22_MONOMER or MetaCyc_GI49_2823_MONOMER or MetaCyc_GI49_3430_MONOMER

787. MNXR49662_i, EC 3.2.1.4
   cellodextrin ⇌ cellulose + H2O  (intracellular)
   Genes: MetaCyc_GI49_1212_MONOMER or MetaCyc_GI49_1220_MONOMER or MetaCyc_GI49_1584_MONOMER or MetaCyc_GI49_1798_MONOMER

788. MNXR62578_i, EC 3.2.1.-
   maltotetraose ⇌ cellulose + H2O  (intracellular)

789. D-glycero-beta-D-manno-heptose-7-phosphate aldose-ketose-isomerase (MNXR19002_i), EC 5.3.1.28
   sedoheptulose 7-phosphate(2-) ⇌ D-glycero-D-manno-heptose 7-phosphate  (intracellular)
   Genes: MetaCyc_GI49_1793_MONOMER
   KEGG R09768

790. MNXR20792_i
   (S)-4,5-dihydroxypentane-2,3-dione ⇌ (2S,4S)-2-methyl-2,4-dihydroxydihydrofuran-3-one  (intracellular)

791. MNXR20794_i
   H2O + (2S,4S)-2-methyl-2,4-dihydroxydihydrofuran-3-one ⇌ (2S,4S)-2-methyl-2,3,3,4-tetrahydroxytetrahydrofuran  (intracellular)

792. MNXR62925_i
   2,6-dioxo-6-phenylhexa-3-enoate ⇌ 2,6-Dioxo-6-phenylhexa-3-enoate  (intracellular)

793. MNXR62124_i
   (S)-4,5-dihydroxypentane-2,3-dione ⇌ (2R,4S)-2-methyl-2,4-dihydroxydihydrofuran-3-one  (intracellular)

794. MNXR62125_i
   H2O + (2R,4S)-2-methyl-2,4-dihydroxydihydrofuran-3-one ⇌ (2R,4S)-2-methyltetrahydrofuran-2,3,3,4-tetrol  (intracellular)

795. MNXR24544_i, EC 2.3.1.-
   a (R)-3-hydroxylignoceroyl-[acp] ⇌ a trans-tetracos-2-enoyl-[acp] + H2O  (intracellular)

796. MNXR63002_i
   2-Hydroxy-2,4-pentadienoate ⇌ (3Z)-2-oxopent-3-enoate  (intracellular)

797. MNXR24494_i, EC 2.3.1.-
   a (R)-3-hydroxyarachidoyl-[acp] ⇌ a trans-eicos-2-enoyl-[acp] + H2O  (intracellular)

798. MNXR20037_i, EC 5.3.3.14
   a cis-Δ3-decenoyl-[acp] ⇌ a trans-Δ2-decenoyl-[acp]  (intracellular)

799. MNXR23827_i
   CDP-D-glucose(2-) ⇌ CDP-N-methyl-L-glucosamine  (intracellular)

800. MNXR63753_i
   H(+) + CDP + dihydrostreptomycin 6-phosphate(1+) ⇌ CDP-N-methyl-L-glucosamine + O-(1->4)-alpha-L-dihydrostreptosylstreptidine 6-phosphate zwitterion  (intracellular)

801. MNXR23829_i
   2 H(+) + streptomycin 6-phosphate(1+) ⇌ dihydrostreptomycin 6-phosphate(1+)  (intracellular)

802. MNXR24206_i, EC 2.7.7.-
   an insertion sequence element IS30 ⇌ an insertion sequence IS30 with integrated transposon  (intracellular)
   Genes: MetaCyc_GI49_2787_MONOMER

803. MNXR62415_i, EC 3.2.1.52
   H2O + an N-acetyl-D-galactosalaminyl-[glycoprotein] ⇌ Polysaccharide + N-acetyl-beta-D-galactosamine  (intracellular)
   Genes: MetaCyc_GI49_3470_MONOMER

804. MNXR21669_i, EC 4.2.1.-
   H2O + 5-chloro-4-hydroxy-2-oxopentanoate ⇌ 5-chloro-5-deoxy-D-ribonate  (intracellular)
   Genes: MetaCyc_GI49_1034_MONOMER

805. MNXR21666_i
   H(+) + 5-chloro-5-deoxy-D-ribonate ⇌ 5-chloro-5-deoxy-D-ribono-γ-lactone + H2O  (intracellular)

806. MNXR19655_i, EC 3.1.22.4
   DNA combined with exogenous DNA to form a recombinational junction ⇌ resolution of recombinational junction formation of two intact strands  (intracellular)
   Genes: MetaCyc_GI49_1859_MONOMER or MetaCyc_GI49_1838_MONOMER or MetaCyc_GI49_1840_MONOMER

807. MNXR11325_i, EC 2.7.8.26
   H(+) + GMP(3-) + adenosylcobalamin 5'-phosphate ⇌ adenosylcobinamide-GDP + alpha-ribazole 5'-phosphate(2-)  (intracellular)
   Genes: MetaCyc_GI49_3350_MONOMER

808. MNXR63918_i, EC 3.1.2.-
   H2O + 3-trans,5-cis-tetradecadienoyl-CoA ⇌ H(+) + CoA + 3-trans,5-cis-tetradecadienoate  (intracellular)

809. MNXR20571_i, EC 5.1.3.8
   an N-acyl-D-mannosamine ⇌ an N-acyl-D-glucosamine  (intracellular)
   Genes: MetaCyc_GI49_3297_MONOMER

810. MNXR63919_i
   3-trans,5-cis-tetradecadienoyl-CoA ⇌ 2-trans,5-cis-tetradecadienoyl-CoA  (intracellular)

811. MNXR24269_i
   H2O + 2-trans,5-cis-tetradecadienoyl-CoA ⇌ 3-hydroxy-5-cis-tetradecenoyl-CoA  (intracellular)
   Genes: MetaCyc_GI49_168_MONOMER or MetaCyc_GI49_249_MONOMER or MetaCyc_GI49_719_MONOMER or MetaCyc_GI49_787_MONOMER or MetaCyc_GI49_1176_MONOMER or MetaCyc_GI49_1227_MONOMER or MetaCyc_GI49_3107_MONOMER or MetaCyc_GI49_3499_MONOMER

812. MNXR61653_i, EC 3.1.26.11
   H2O + a tRNA precursor ⇌ mature tRNA + a single-stranded oligoribonucleotide  (intracellular)
   Genes: MetaCyc_GI49_929_MONOMER

813. MNXR19648_i, EC 3.1.21.2
   an AP(apurinic or apyrimidinic) site created by glycosylic bond cleavage ⇌ AP site removed from DNA  (intracellular)
   Genes: MetaCyc_GI49_3290_MONOMER or MetaCyc_GI49_4618_MONOMER

814. BIOMASS_REACTION
   glycine + L-tyrosine zwitterion + L-aspartate(1-) + L-lysinium(1+) + L-threonine zwitterion + L-isoleucine zwitterion + L-leucine zwitterion + L-valine zwitterion + L-argininium(1+) + L-asparagine zwitterion + glutamate(1-) + L-glutamine zwitterion + L-proline + L-histidine zwitterion + L-alanine zwitterion + L-serine + L-cysteine zwitterion + L-methionine zwitterion + L-phenylalanine + L-tryptophan zwitterion + AMP + GMP(3-) + CMP + UMP(2-) + dAMP + dGMP(2-) + dCMP(2-) + dTMP + glycogen + ATP → ADP + phosphate + biomass  (biomass)

815. MNXR19827_i, EC 3.4.11.-, 3.4.11.2, 3.4.21.-
   polypeptide ⇌ 2 polypeptide  (intracellular)
   Genes: MetaCyc_GI49_3515_MONOMER or MetaCyc_GI49_3562_MONOMER

816. MNXR20651_i, EC 2.7.4.1
   ATP + long chain polyphosphate ⇌ long chain polyphosphate + ADP  (intracellular)
   Genes: MetaCyc_GI49_1286_MONOMER

817. MNXR24798_i, EC 2.7.8.12
   a prenyl-P-P-GlcNAc-ManNAc-P-Gro-(P-Gro)n + CDP-glycerol(2-) ⇌ a prenyl-P-P-GlcNAc-ManNAc-P-Gro-(P-Gro)n + CMP  (intracellular)
   Genes: MetaCyc_GI49_444_MONOMER